Model Exported from COBRA Toolbox (emilpaulitz/PCM): Reactions with no subsystem (part 2 of 3)
Organism: an organism or community that the file does not name
717 reactions and 566 genes.

141. (E)-heptaprenyl-diphosphate:isopentenyl-diphosphate heptaprenyltranstransferase
   [PR0101] Isopentenyl_diphosphate + all-trans-Heptaprenyl diphosphate + 10.1449 prot_P34802 → Diphosphate, Pyrophosphate + all-trans-Octaprenyl diphosphate  (chloroplast)
   Genes: At4g36810

142. dGTP:pyruvate 2-O-phosphotransferase, EC 2.7.1.40
   Phosphoenolpyruvate + 2 H+, proton + dGDP + 0.00542854 prot_Q93Z53 + 0.00564667 prot_Q9LIK0 → Pyruvate + dGTP  (chloroplast)
   Genes: At1g32440 and At3g22960
   Rhea 30791, 30792; KEGG R01858; MetaNetX MNXR95613

143. dGTP:pyruvate 2-O-phosphotransferase, EC 2.7.1.40
   Phosphoenolpyruvate + 2 H+, proton + dGDP + 0.00550718 prot_Q9FLW9 + 0.00564667 prot_Q9LIK0 → Pyruvate + dGTP  (chloroplast)
   Genes: At3g22960 and At5g52920
   Rhea 30791, 30792; KEGG R01858; MetaNetX MNXR95613

144. NADPH:oxidized-thioredoxin oxidoreductase, EC 1.8.1.9
   Nicotinamide adenine dinucleotide phosphate - reduced + H+, proton + Thioredoxin disulfide + 0.14108 prot_O22229 → Nicotinamide adenine dinucleotide phosphate + Thioredoxin  (chloroplast)
   Genes: At2g41680
   KEGG R02016; MetaNetX MNXR146527

145. beta-D-Glucose 6-phosphate ketol-isomerase, EC 5.3.1.9
   2 H+, proton + beta-D-glucose 6-phosphate + 0.00466817 prot_G01177 → D-Fructose 6-phosphate  (chloroplast)
   Genes: ATws_4_4G31790
   KEGG R03321; MetaNetX MNXR191976

146. beta-D-Glucose 6-phosphate ketol-isomerase (reversible), EC 5.3.1.9
   D-Fructose 6-phosphate + 0.0239154 prot_G01177 → 2 H+, proton + beta-D-glucose 6-phosphate  (chloroplast)
   Genes: ATws_4_4G31790
   KEGG R03321; MetaNetX MNXR191976

147. guanosine 3'-diphosphate 5'-triphosphate 5'-phosphohydrolase (reversible), EC 3.6.1.11, 3.6.1.40
   Orthophosphate + H+, proton + Guanosine 3',5'-bis(diphosphate) + 0.447296 prot_standard → H2O, water + Guanosine 3'-diphosphate 5'-triphosphate  (chloroplast)
   Rhea 13073, 13074; KEGG R03409; MetaNetX MNXR100099
   Note: GPR unknown but connects pppGpp and ppGpp, and for both there is evidence in the chloroplast

148. sucrose alpha-glucohydrolase, EC 3.2.1.20, 3.2.1.26, 3.2.1.48
   H2O, water + Sucrose + 0.0138969 prot_Q9FK88 → D-Fructose + alpha-D-Glucose  (chloroplast)
   Genes: At5g22510
   Rhea 33795, 33796; KEGG R00802; MetaNetX MNXR146364
   Note: Imported from aragem model, gpr from Uniprot

149. ADP-glucose:D-fructose 2-alpha-D-glucosyltransferase (reversible), EC 2.4.1.13
   D-Fructose + ADP-Glucose + 0.647426 prot_Q00917 → Adenosine 5-diphosphate + H+, proton + Sucrose  (chloroplast)
   Genes: At5g49190
   Rhea 55080, 55081; KEGG R08676; MetaNetX MNXR150379
   Note: Evidence and GPR from Uniprot or BRENDA

150. ADP-glucose:D-fructose 2-alpha-D-glucosyltransferase, EC 2.4.1.13
   Adenosine 5-diphosphate + H+, proton + Sucrose + 0.647426 prot_Q00917 → D-Fructose + ADP-Glucose  (chloroplast)
   Genes: At5g49190
   Rhea 55080, 55081; KEGG R08676; MetaNetX MNXR150379
   Note: Evidence and GPR from Uniprot or BRENDA

151. ATP:adenylylsulfate 3'-phosphotransferase, EC 2.7.1.25
   Adenosine 5-triphosphate + H+, proton + Adenylyl selenate + 0.0304197 prot_Q43295 → Adenosine 5-diphosphate + 3'-Phosphoadenylyl selenate  (chloroplast)
   Genes: At2g14750
   KEGG R04928; MetaNetX MNXR190609
   Note: Imported from aragem model, gpr from Uniprot

152. rxn11637
   Nicotinamide adenine dinucleotide phosphate - reduced + 3'-Phosphoadenylyl selenate + 0.447296 prot_standard → Nicotinamide adenine dinucleotide phosphate + Adenosine 3',5'-bisphosphate + 5 H+, proton + Selenite  (chloroplast)
   KEGG R04940; MetaNetX MNXR109237
   Note: Evidence and GPR from Uniprot or BRENDA

153. ATP:adenylylsulfate 3'-phosphotransferase, EC 2.7.1.25
   Adenosine 5-triphosphate + H+, proton + Adenylyl selenate + 0.0326562 prot_O49196 → Adenosine 5-diphosphate + 3'-Phosphoadenylyl selenate  (chloroplast)
   Genes: At4g39940
   KEGG R04928; MetaNetX MNXR190609
   Note: Imported from aragem model, gpr from Uniprot

154. ATP:adenylylsulfate 3'-phosphotransferase, EC 2.7.1.25
   Adenosine 5-triphosphate + H+, proton + Adenylyl selenate + 0.0347886 prot_Q84JF0 → Adenosine 5-diphosphate + 3'-Phosphoadenylyl selenate  (chloroplast)
   Genes: At5g67520
   KEGG R04928; MetaNetX MNXR190609
   Note: Imported from aragem model, gpr from Uniprot

155. NADH:quinone oxidoreductase, EC 1.6.5.2, 1.6.5.9
   Nicotinamide adenine dinucleotide - reduced + H+, proton + Quinone + 0.447296 prot_standard → Hydroquinone + Nicotinamide adenine dinucleotide  (chloroplast)
   KEGG R07358; MetaNetX MNXR111019
   Note: Evidence and GPR from Uniprot or BRENDA

156. Alternative NAD(P)H-ubiquinone oxidoreductase
   O2, oxygen + 2 Hydroquinone + 2683.47 prot_Q56X52 → 2 H2O, water + 2 Quinone  (chloroplast)
   Genes: At4g22260

157. L-histidinol:NAD+ oxidoreductase, EC 1.1.1.23
   H2O, water + L-histidinol + 2 Nicotinamide adenine dinucleotide + 0.399389 prot_Q9C5U8 → 2 Nicotinamide adenine dinucleotide - reduced + 2 H+, proton + L-Histidine  (chloroplast)
   Genes: At5g63890
   Rhea 20641, 20642; KEGG R01158; MetaNetX MNXR100587
   Note: Imported from aragem model, gpr from Uniprot

158. NADPH:quinone oxidoreductase, EC 1.6.5.10, 1.6.5.2
   Nicotinamide adenine dinucleotide phosphate - reduced + H+, proton + Quinone + 0.447296 prot_standard → Nicotinamide adenine dinucleotide phosphate + Hydroquinone  (chloroplast)
   KEGG R07359; MetaNetX MNXR111020
   Note: Evidence and GPR from Uniprot or BRENDA

159. ferredoxin:thioredoxin disulfide oxidoreductase, EC 1.8.7.2
   2 H+, proton + 2 Reduced ferredoxin + Thioredoxin disulfide + 0.501648 prot_Q9SJ89 → 2 Oxidized ferredoxin + Thioredoxin  (chloroplast)
   Genes: At2g04700
   KEGG R09502; MetaNetX MNXR153626

160. FADH2:NAD+ oxidoreductase (reversible), EC 1.5.1.36, 1.5.1.37, 1.5.1.45
   Nicotinamide adenine dinucleotide - reduced + FAD; Flavin adenine dinucleotide + H+, proton + 0.447296 prot_standard → FADH2 + Nicotinamide adenine dinucleotide  (chloroplast)
   Rhea 30147, 30148; KEGG R09748; MetaNetX MNXR192650
   Note: Added for modeling purpose. Some way of activating FAD must be present

161. magnesium-protoporphyrin-IX 13-monomethyl ester,NADPH:oxygen oxidoreductase (hydroxylating), EC 1.14.13.81
   3 Nicotinamide adenine dinucleotide phosphate - reduced + 3 O2, oxygen + 2 H+, proton + Magnesium protoporphyrin monomethyl ester + 1.47633 prot_Q9M591 → 5 H2O, water + 3 Nicotinamide adenine dinucleotide phosphate + Divinylprotochlorophyllide  (chloroplast)
   Genes: At3g56940
   KEGG R10068; MetaNetX MNXR151216
   Note: Imported from aragem model, gpr from Uniprot

162. 5,10-Methenyltetrahydrofolate 5-hydrolase (decyclizing), EC 3.5.4.9
   H2O, water + 5,10-Methenyltetrahydrofolate + 0.0641252 prot_G01123 → H+, proton + 10-Formyltetrahydrofolate  (chloroplast)
   Genes: ATws_4_4G11090
   Rhea 23700, 23701; KEGG R01655; MetaNetX MNXR188454

163. L-glutamate:ferredoxin oxidoreductase (deaminating), EC 1.4.7.1
   alpha-Ketoglutarate, 2-Oxoglutarate + 2 H+, proton + 2 Reduced ferredoxin + Ammonia + 0.30047 prot_G00581 → H2O, water + Glutamate + 2 Oxidized ferredoxin  (chloroplast)
   Genes: ATws_4_2G39800
   KEGG R10086; MetaNetX MNXR113463

164. guanosine 3'-diphosphate 5'-triphosphate 5'-phosphohydrolase, EC 3.6.1.11, 3.6.1.40
   H2O, water + Guanosine 3'-diphosphate 5'-triphosphate + 0.447296 prot_standard → Orthophosphate + H+, proton + Guanosine 3',5'-bis(diphosphate)  (chloroplast)
   Rhea 13073, 13074; KEGG R03409; MetaNetX MNXR100099
   Note: GPR unknown but connects pppGpp and ppGpp, and for both there is evidence in the chloroplast

165. L-glutamate:ferredoxin oxidoreductase (deaminating), EC 1.4.7.1
   alpha-Ketoglutarate, 2-Oxoglutarate + 2 H+, proton + 2 Reduced ferredoxin + Ammonia + 0.298901 prot_G01234 → H2O, water + Glutamate + 2 Oxidized ferredoxin  (chloroplast)
   Genes: ATws_4_5G13010
   KEGG R10086; MetaNetX MNXR113463

166. rxn03005, EC 2.1.2.2
   H2O, water + 5,10-Methenyltetrahydrofolate + 5-phosphoribosylglycineamide + 0.223403 prot_P52422 → 2 H+, proton + 5,6,7,8-Tetrahydrofolate + 5-phosphoribosyl-formylglycinamide  (chloroplast)
   Genes: At1g31220
   Rhea 31131, 31132; KEGG R04326; MetaNetX MNXR166698
   Note: Imported from aragem model, gpr from Uniprot

167. L-glutamate:ferredoxin oxidoreductase (deaminating), EC 1.4.7.1
   alpha-Ketoglutarate, 2-Oxoglutarate + 2 H+, proton + 2 Reduced ferredoxin + Ammonia + 0.409499 prot_G01415 → H2O, water + Glutamate + 2 Oxidized ferredoxin  (chloroplast)
   Genes: ATws_4_5G52030
   KEGG R10086; MetaNetX MNXR113463

168. cyanoglycoside glucohydrolase, EC 3.2.1.21
   H2O, water + Cyanoglycoside + 0.447296 prot_standard → Glucose + Cyanohydrin  (chloroplast)
   KEGG R04949; MetaNetX MNXR149042
   Note: Imported from aragem model, gpr from Uniprot

169. UDPglucose:(S)-4-hydroxymandelonitrile beta-D-glucosyltransferase, EC 2.4.1.178, 2.4.1.63, 2.4.1.85
   UDP-Glucose + Cyanohydrin + 0.447296 prot_standard → Uridine diphosphate + H+, proton + Cyanoglycoside  (chloroplast)
   KEGG R04948; MetaNetX MNXR152403
   Note: Imported from aragem model, gpr from Uniprot

170. tRNA (N6-dimethylallyladenosine):sulfur-donor,S-adenosyl-L-methionine C2-methylthiotransferase (reversible), EC 2.8.4.3
   Nicotinamide adenine dinucleotide phosphate + L-Methionine + H+, proton + 5'-Deoxyadenosine + 2-Methylthio-N6-dimethylallyladenine in tRNA + Adenosylhomocysteine + 13.1202 prot_G01047 → Nicotinamide adenine dinucleotide phosphate - reduced + tRNA containing 6-isopentenyladenosine + Sulfur donor + 2 S-Adenosylmethionine  (chloroplast)
   Genes: ATws_4_4G43620
   KEGG R10645; MetaNetX MNXR113966

171. tRNA (N6-dimethylallyladenosine):sulfur-donor,S-adenosyl-L-methionine C2-methylthiotransferase, EC 2.8.4.3
   Nicotinamide adenine dinucleotide phosphate - reduced + tRNA containing 6-isopentenyladenosine + Sulfur donor + 2 S-Adenosylmethionine + 13.3701 prot_G01047 → Nicotinamide adenine dinucleotide phosphate + L-Methionine + H+, proton + 5'-Deoxyadenosine + 2-Methylthio-N6-dimethylallyladenine in tRNA + Adenosylhomocysteine  (chloroplast)
   Genes: ATws_4_4G43620
   KEGG R10645; MetaNetX MNXR113966

172. (reversible), EC 2.8.4.3
   Nicotinamide adenine dinucleotide phosphate + L-Methionine + 5'-Deoxyadenosine + 2-Thio-N6-dimethylallyladenine in tRNA + 13.1202 prot_G01047 → Nicotinamide adenine dinucleotide phosphate - reduced + tRNA containing 6-isopentenyladenosine + Sulfur donor + S-Adenosylmethionine  (chloroplast)
   Genes: ATws_4_4G43620
   KEGG R10646; MetaNetX MNXR113967

173. R10646, EC 2.8.4.3
   Nicotinamide adenine dinucleotide phosphate - reduced + tRNA containing 6-isopentenyladenosine + Sulfur donor + S-Adenosylmethionine + 13.3701 prot_G01047 → Nicotinamide adenine dinucleotide phosphate + L-Methionine + 5'-Deoxyadenosine + 2-Thio-N6-dimethylallyladenine in tRNA  (chloroplast)
   Genes: ATws_4_4G43620
   KEGG R10646; MetaNetX MNXR113967

174. R10647, EC 2.8.4.3
   2-Thio-N6-dimethylallyladenine in tRNA + S-Adenosylmethionine + 130.525 prot_G01047 → H+, proton + 2-Methylthio-N6-dimethylallyladenine in tRNA + Adenosylhomocysteine  (chloroplast)
   Genes: ATws_4_4G43620
   KEGG R10647; MetaNetX MNXR113968

175. (reversible), EC 2.8.4.3
   H+, proton + 2-Methylthio-N6-dimethylallyladenine in tRNA + Adenosylhomocysteine + 140.633 prot_G01047 → 2-Thio-N6-dimethylallyladenine in tRNA + S-Adenosylmethionine  (chloroplast)
   Genes: ATws_4_4G43620
   KEGG R10647; MetaNetX MNXR113968

176. adomet-dependent methyltransferase, EC 2.1.1.-
   Tetrahydropteroyltri-L-glutamate + S-Adenosylmethionine + 0.447296 prot_standard → H+, proton + 5-Methyltetrahydropteroyltri-L-glutamate + Adenosylhomocysteine  (chloroplast)
   Note: see doi.org/10.1074/jbc.M313250200

177. ATP:HCO3- phosphotransferase, EC 6.3.5.5
   Adenosine 5-triphosphate + 2 H+, proton + Bicarbonate + 3.20594 prot_G00204 → Adenosine 5-diphosphate + Carboxyphosphate  (chloroplast)
   Genes: ATws_4_1G36770
   Rhea 46744, 46745; KEGG R10948; MetaNetX MNXR114256

178. R10949_EXP_1, EC 6.3.5.5
   Carboxyphosphate + Ammonia + 5.90899 prot_G00204 → Orthophosphate + 3 H+, proton + Carbamate  (chloroplast)
   Genes: ATws_4_1G36770
   Rhea 46748, 46749; KEGG R10949; MetaNetX MNXR114257

179. ATP:HCO3- phosphotransferase, EC 6.3.5.5
   Adenosine 5-triphosphate + 2 H+, proton + Bicarbonate + 1.25706 prot_G00699 → Adenosine 5-diphosphate + Carboxyphosphate  (chloroplast)
   Genes: ATws_4_3G36590
   Rhea 46744, 46745; KEGG R10948; MetaNetX MNXR114256

180. R10949_EXP_2, EC 6.3.5.5
   Carboxyphosphate + Ammonia + 2.31694 prot_G00699 → Orthophosphate + 3 H+, proton + Carbamate  (chloroplast)
   Genes: ATws_4_3G36590
   Rhea 46748, 46749; KEGG R10949; MetaNetX MNXR114257

181. R11227, EC 1.14.15.17
   O2, oxygen + 2 H+, proton + 2 Reduced ferredoxin + Pheophorbide a + 1.58349 prot_Q9FYC2 → H2O, water + 2 Oxidized ferredoxin + Epoxypheophorbide a  (chloroplast)
   Genes: At3g44880
   KEGG R11227; MetaNetX MNXR151037
   Note: Imported from aragem model, gpr from Uniprot

182. D-alanine:oxygen oxidoreductase (deaminating), EC 1.4.3.19, 1.4.3.3
   H2O, water + O2, oxygen + D-Alanine + 0.447296 prot_standard → Pyruvate + Hydrogen peroxide + Ammonia  (chloroplast)
   Rhea 22688, 22689; KEGG R05861; MetaNetX MNXR97134
   Note: Evidence and GPR from Uniprot or BRENDA

183. adomet-dependent methyltransferase (reversible), EC 2.1.1.-
   H+, proton + 5-Methyltetrahydropteroyltri-L-glutamate + Adenosylhomocysteine + 0.447296 prot_standard → Tetrahydropteroyltri-L-glutamate + S-Adenosylmethionine  (chloroplast)
   Note: see doi.org/10.1074/jbc.M313250200

184. L-cysteine:sulfur-acceptor sulfurtransferase, EC 2.8.1.7
   Cysteine + [Protein]-L-cysteine + 0.779852 prot_G00271 → L-Alanine + [Protein]-S-sulfanyl-L-cysteine  (chloroplast)
   Genes: ATws_4_1G17420
   KEGG R11528; MetaNetX MNXR114822

185. L-cysteine:sulfur-acceptor sulfurtransferase (reversible), EC 2.8.1.7
   L-Alanine + [Protein]-S-sulfanyl-L-cysteine + 0.779852 prot_G00271 → Cysteine + [Protein]-L-cysteine  (chloroplast)
   Genes: ATws_4_1G17420
   KEGG R11528; MetaNetX MNXR114822

186. [enzyme]-S-sulfanylcysteine:sulfur-acceptor sulfurtransferase, EC 2.8.1.7
   [Protein]-L-cysteine + [Enzyme]-S-sulfanylcysteine + 0.779852 prot_G00271 → [Enzyme]-cysteine + [Protein]-S-sulfanyl-L-cysteine  (chloroplast)
   Genes: ATws_4_1G17420
   KEGG R11529

187. [enzyme]-S-sulfanylcysteine:sulfur-acceptor sulfurtransferase (reversible), EC 2.8.1.7
   [Enzyme]-cysteine + [Protein]-S-sulfanyl-L-cysteine + 0.779852 prot_G00271 → [Protein]-L-cysteine + [Enzyme]-S-sulfanylcysteine  (chloroplast)
   Genes: ATws_4_1G17420
   KEGG R11529

188. R12689, EC 2.8.1.2
   Mercaptopyruvate + [Protein]-L-cysteine + 0.447296 prot_standard → Pyruvate + H+, proton + [Protein]-S-sulfanyl-L-cysteine  (chloroplast)
   KEGG R12689; MetaNetX MNXR192771
   Note: Evidence and GPR from Uniprot or BRENDA

189. 5,10-methylenetetrahydrofolate:NADP+ oxidoreductase (reversible), EC 1.5.1.5
   Nicotinamide adenine dinucleotide phosphate - reduced + 5,10-Methenyltetrahydrofolate + 0.0631822 prot_G01123 → Nicotinamide adenine dinucleotide phosphate + 5,10-Methylenetetrahydrofolate  (chloroplast)
   Genes: ATws_4_4G11090
   Rhea 22812, 22813; KEGG R01220; MetaNetX MNXR188456

190. 5,10-methylenetetrahydrofolate:NADP+ oxidoreductase, EC 1.5.1.5
   Nicotinamide adenine dinucleotide phosphate + 5,10-Methylenetetrahydrofolate + 0.0631822 prot_G01123 → Nicotinamide adenine dinucleotide phosphate - reduced + 5,10-Methenyltetrahydrofolate  (chloroplast)
   Genes: ATws_4_4G11090
   Rhea 22812, 22813; KEGG R01220; MetaNetX MNXR188456

191. 2-acetolactate methylmutase, EC 5.4.99.3
   2-Acetolactate + 0.447296 prot_standard → 3-Hydroxy-3-methyl-2-oxobutanoic acid  (chloroplast)
   Rhea 16361, 16362; MetaNetX MNXR188297
   Note: Evidence and GPR from Uniprot or BRENDA

192. usage_prot_G00189
   prot_pool → prot_G00189  (chloroplast)
   Genes: ATws_4_1G17300

193. usage_prot_G00196
   prot_pool → prot_G00196  (chloroplast)
   Genes: ATws_4_1G25140

194. usage_prot_G00199
   prot_pool → prot_G00199  (chloroplast)
   Genes: ATws_4_1G67210

195. usage_prot_G00204
   prot_pool → prot_G00204  (chloroplast)
   Genes: ATws_4_1G36770

196. usage_prot_G00216
   prot_pool → prot_G00216  (chloroplast)
   Genes: ATws_4_1G50340

197. usage_prot_G00218
   prot_pool → prot_G00218  (chloroplast)
   Genes: ATws_4_1G43070

198. usage_prot_G00222
   prot_pool → prot_G00222  (chloroplast)
   Genes: ATws_4_1G17450

199. usage_prot_G00224
   prot_pool → prot_G00224  (chloroplast)
   Genes: ATws_4_1G62700

200. usage_prot_G00231
   prot_pool → prot_G00231  (chloroplast)
   Genes: ATws_4_1G21900

201. usage_prot_G00235
   prot_pool → prot_G00235  (chloroplast)
   Genes: ATws_4_1G30930

202. usage_prot_G00238
   prot_pool → prot_G00238  (chloroplast)
   Genes: ATws_4_1G18740

203. usage_prot_G00241
   prot_pool → prot_G00241  (chloroplast)
   Genes: ATws_4_1G66760

204. usage_prot_G00245
   prot_pool → prot_G00245  (chloroplast)
   Genes: ATws_4_1G37200

205. usage_prot_G00255
   prot_pool → prot_G00255  (chloroplast)
   Genes: ATws_4_1G38730

206. usage_prot_G00260
   prot_pool → prot_G00260  (chloroplast)
   Genes: ATws_4_1G67010

207. usage_prot_G00263
   prot_pool → prot_G00263  (chloroplast)
   Genes: ATws_4_1G71970

208. usage_prot_G00265
   prot_pool → prot_G00265  (chloroplast)
   Genes: ATws_4_1G18800

209. usage_prot_G00269
   prot_pool → prot_G00269  (chloroplast)
   Genes: ATws_4_1G12430

210. usage_prot_G00270
   prot_pool → prot_G00270  (chloroplast)
   Genes: ATws_4_1G38550

211. usage_prot_G00271
   prot_pool → prot_G00271  (chloroplast)
   Genes: ATws_4_1G17420

212. usage_prot_G00275
   prot_pool → prot_G00275  (chloroplast)
   Genes: ATws_4_1G17180

213. usage_prot_G00290
   prot_pool → prot_G00290  (chloroplast)
   Genes: ATws_4_1G17480

214. usage_prot_G00292
   prot_pool → prot_G00292  (chloroplast)
   Genes: ATws_4_1G27470

215. usage_prot_G00299
   prot_pool → prot_G00299  (chloroplast)
   Genes: ATws_4_1G43050

216. usage_prot_G00306
   prot_pool → prot_G00306  (chloroplast)
   Genes: ATws_4_1G72810

217. usage_prot_G00308
   prot_pool → prot_G00308  (chloroplast)
   Genes: ATws_4_1G38010

218. usage_prot_G00309
   prot_pool → prot_G00309  (chloroplast)
   Genes: ATws_4_1G36990

219. usage_prot_G00325
   prot_pool → prot_G00325  (chloroplast)
   Genes: ATws_4_1G48170

220. usage_prot_G00330
   prot_pool → prot_G00330  (chloroplast)
   Genes: ATws_4_1G42760

221. usage_prot_G00334
   prot_pool → prot_G00334  (chloroplast)
   Genes: ATws_4_1G27380

222. usage_prot_G00341
   prot_pool → prot_G00341  (chloroplast)
   Genes: ATws_4_1G24570

223. usage_prot_G00343
   prot_pool → prot_G00343  (chloroplast)
   Genes: ATws_4_1G71530

224. usage_prot_G00349
   prot_pool → prot_G00349  (chloroplast)
   Genes: ATws_4_1G62780

225. usage_prot_G00351
   prot_pool → prot_G00351  (chloroplast)
   Genes: ATws_4_1G19720

226. usage_prot_G00352
   prot_pool → prot_G00352  (chloroplast)
   Genes: ATws_4_1G68000

227. usage_prot_G00358
   prot_pool → prot_G00358  (chloroplast)
   Genes: ATws_4_1G60760

228. usage_prot_G00360
   prot_pool → prot_G00360  (chloroplast)
   Genes: ATws_4_1G38120

229. usage_prot_G00363
   prot_pool → prot_G00363  (chloroplast)
   Genes: ATws_4_1G64730

230. usage_prot_G00366
   prot_pool → prot_G00366  (chloroplast)
   Genes: ATws_4_1G45240

231. usage_prot_G00368
   prot_pool → prot_G00368  (chloroplast)
   Genes: ATws_4_1G51380

232. usage_prot_G00371
   prot_pool → prot_G00371  (chloroplast)
   Genes: ATws_4_1G12100

233. usage_prot_G00374
   prot_pool → prot_G00374  (chloroplast)
   Genes: ATws_4_1G27240

234. usage_prot_G00384
   prot_pool → prot_G00384  (chloroplast)
   Genes: ATws_4_1G50140

235. usage_prot_G00390
   prot_pool → prot_G00390  (chloroplast)
   Genes: ATws_4_1G67580

236. usage_prot_G00396
   prot_pool → prot_G00396  (chloroplast)
   Genes: ATws_4_1G10090

237. usage_prot_G00399
   prot_pool → prot_G00399  (chloroplast)
   Genes: ATws_4_1G58620

238. usage_prot_G00409
   prot_pool → prot_G00409  (chloroplast)
   Genes: ATws_4_1G72990

239. usage_prot_G00410
   prot_pool → prot_G00410  (chloroplast)
   Genes: ATws_4_1G32740

240. usage_prot_G00426
   prot_pool → prot_G00426  (chloroplast)
   Genes: ATws_4_2G27280

241. usage_prot_G00434
   prot_pool → prot_G00434  (chloroplast)
   Genes: ATws_4_2G33340

242. usage_prot_G00436
   prot_pool → prot_G00436  (chloroplast)
   Genes: ATws_4_2G21140

243. usage_prot_G00440
   prot_pool → prot_G00440  (chloroplast)
   Genes: ATws_4_2G14110

244. usage_prot_G00442
   prot_pool → prot_G00442  (chloroplast)
   Genes: ATws_4_2G21380

245. usage_prot_G00445
   prot_pool → prot_G00445  (chloroplast)
   Genes: ATws_4_2G42310

246. usage_prot_G00450
   prot_pool → prot_G00450  (chloroplast)
   Genes: ATws_4_2G37790

247. usage_prot_G00458
   prot_pool → prot_G00458  (chloroplast)
   Genes: ATws_4_2G43840

248. usage_prot_G00462
   prot_pool → prot_G00462  (chloroplast)
   Genes: ATws_4_2G40230

249. usage_prot_G00465
   prot_pool → prot_G00465  (chloroplast)
   Genes: ATws_4_2G43090

250. usage_prot_G00468
   prot_pool → prot_G00468  (chloroplast)
   Genes: ATws_4_2G16230

251. usage_prot_G00471
   prot_pool → prot_G00471  (chloroplast)
   Genes: ATws_4_2G38000

252. usage_prot_G00472
   prot_pool → prot_G00472  (chloroplast)
   Genes: ATws_4_2G19800

253. usage_prot_G00473
   prot_pool → prot_G00473  (chloroplast)
   Genes: ATws_4_2G45300

254. usage_prot_G00474
   prot_pool → prot_G00474  (chloroplast)
   Genes: ATws_4_2G18620

255. usage_prot_G00480
   prot_pool → prot_G00480  (chloroplast)
   Genes: ATws_4_2G43700

256. usage_prot_G00487
   prot_pool → prot_G00487  (chloroplast)
   Genes: ATws_4_2G28650

257. usage_prot_G00489
   prot_pool → prot_G00489  (chloroplast)
   Genes: ATws_4_2G26090

258. usage_prot_G00492
   prot_pool → prot_G00492  (chloroplast)
   Genes: ATws_4_2G17690

259. usage_prot_G00493
   prot_pool → prot_G00493  (chloroplast)
   Genes: ATws_4_2G26950

260. usage_prot_G00499
   prot_pool → prot_G00499  (chloroplast)
   Genes: ATws_4_2G13810

261. usage_prot_G00501
   prot_pool → prot_G00501  (chloroplast)
   Genes: ATws_4_2G29430

262. usage_prot_G00506
   prot_pool → prot_G00506  (chloroplast)
   Genes: ATws_4_2G29080

263. usage_prot_G00508
   prot_pool → prot_G00508  (chloroplast)
   Genes: ATws_4_2G21940

264. usage_prot_G00512
   prot_pool → prot_G00512  (chloroplast)
   Genes: ATws_4_2G22500

265. usage_prot_G00514
   prot_pool → prot_G00514  (chloroplast)
   Genes: ATws_4_2G20060

266. usage_prot_G00515
   prot_pool → prot_G00515  (chloroplast)
   Genes: ATws_4_2G39060

267. usage_prot_G00533
   prot_pool → prot_G00533  (chloroplast)
   Genes: ATws_4_2G22130

268. ATP:Sedoheptulose 7-phosphate 1-phosphotransferase, EC 2.7.1.11
   Adenosine 5-triphosphate + Sedoheptulose 7-phosphate + 0.0380509 prot_G00533 → Adenosine 5-diphosphate + H+, proton + Sedoheptulose 1,7-bisphosphate  (chloroplast)
   Genes: ATws_4_2G22130
   Rhea 31443, 31444; KEGG R01843; MetaNetX MNXR145949

269. usage_prot_G00536
   prot_pool → prot_G00536  (chloroplast)
   Genes: ATws_4_2G34110

270. usage_prot_G00537
   prot_pool → prot_G00537  (chloroplast)
   Genes: ATws_4_2G20980

271. usage_prot_G00577
   prot_pool → prot_G00577  (chloroplast)
   Genes: ATws_4_2G41710

272. usage_prot_G00579
   prot_pool → prot_G00579  (chloroplast)
   Genes: ATws_4_2G42280

273. usage_prot_G00581
   prot_pool → prot_G00581  (chloroplast)
   Genes: ATws_4_2G39800

274. usage_prot_G00583
   prot_pool → prot_G00583  (chloroplast)
   Genes: ATws_4_2G40640

275. usage_prot_G00584
   prot_pool → prot_G00584  (chloroplast)
   Genes: ATws_4_2G21920

276. usage_prot_G00585
   prot_pool → prot_G00585  (chloroplast)
   Genes: ATws_4_2G36280

277. usage_prot_G00596
   prot_pool → prot_G00596  (chloroplast)
   Genes: ATws_4_2G43830

278. usage_prot_G00605
   prot_pool → prot_G00605  (chloroplast)
   Genes: ATws_4_2G36630

279. usage_prot_G00608
   prot_pool → prot_G00608  (chloroplast)
   Genes: ATws_4_2G17400

280. usage_prot_G00615
   prot_pool → prot_G00615  (chloroplast)
   Genes: ATws_4_2G27940

281. usage_prot_G00617
   prot_pool → prot_G00617  (chloroplast)
   Genes: ATws_4_2G33770

282. usage_prot_G00621
   prot_pool → prot_G00621  (chloroplast)
   Genes: ATws_4_2G16750

283. usage_prot_G00631
   prot_pool → prot_G00631  (chloroplast)
   Genes: ATws_4_2G37610

284. usage_prot_G00634
   prot_pool → prot_G00634  (chloroplast)
   Genes: ATws_4_2G43960

285. usage_prot_G00638
   prot_pool → prot_G00638  (chloroplast)
   Genes: ATws_4_2G20500

286. usage_prot_G00641
   prot_pool → prot_G00641  (chloroplast)
   Genes: ATws_4_2G42620

287. usage_prot_G00644
   prot_pool → prot_G00644  (chloroplast)
   Genes: ATws_4_2G10410

288. usage_prot_G00645
   prot_pool → prot_G00645  (chloroplast)
   Genes: ATws_4_2G25740

289. usage_prot_G00649
   prot_pool → prot_G00649  (chloroplast)
   Genes: ATws_4_3G30250

290. usage_prot_G00656
   prot_pool → prot_G00656  (chloroplast)
   Genes: ATws_4_3G10570

291. usage_prot_G00658
   prot_pool → prot_G00658  (chloroplast)
   Genes: ATws_4_3G48870

292. usage_prot_G00666
   prot_pool → prot_G00666  (chloroplast)
   Genes: ATws_4_3G45020

293. usage_prot_G00668
   prot_pool → prot_G00668  (chloroplast)
   Genes: ATws_4_3G10510

294. usage_prot_G00674
   prot_pool → prot_G00674  (chloroplast)
   Genes: ATws_4_3G51220

295. usage_prot_G00678
   prot_pool → prot_G00678  (chloroplast)
   Genes: ATws_4_3G38820

296. usage_prot_G00683
   prot_pool → prot_G00683  (chloroplast)
   Genes: ATws_4_3G30190

297. usage_prot_G00692
   prot_pool → prot_G00692  (chloroplast)
   Genes: ATws_4_3G25400

298. usage_prot_G00694
   prot_pool → prot_G00694  (chloroplast)
   Genes: ATws_4_3G48380

299. usage_prot_G00699
   prot_pool → prot_G00699  (chloroplast)
   Genes: ATws_4_3G36590

300. usage_prot_G00703
   prot_pool → prot_G00703  (chloroplast)
   Genes: ATws_4_3G47100

301. usage_prot_G00709
   prot_pool → prot_G00709  (chloroplast)
   Genes: ATws_4_3G24990

302. usage_prot_G00715
   prot_pool → prot_G00715  (chloroplast)
   Genes: ATws_4_3G34550

303. usage_prot_G00720
   prot_pool → prot_G00720  (chloroplast)
   Genes: ATws_4_3G51020

304. usage_prot_G00724
   prot_pool → prot_G00724  (chloroplast)
   Genes: ATws_4_3G29450

305. usage_prot_G00728
   prot_pool → prot_G00728  (chloroplast)
   Genes: ATws_4_3G31990

306. usage_prot_G00733
   prot_pool → prot_G00733  (chloroplast)
   Genes: ATws_4_3G11870

307. usage_prot_G00738
   prot_pool → prot_G00738  (chloroplast)
   Genes: ATws_4_3G49320

308. usage_prot_G00740
   prot_pool → prot_G00740  (chloroplast)
   Genes: ATws_4_3G35650

309. usage_prot_G00742
   prot_pool → prot_G00742  (chloroplast)
   Genes: ATws_4_3G41050

310. usage_prot_G00755
   prot_pool → prot_G00755  (chloroplast)
   Genes: ATws_4_3G10200

311. usage_prot_G00756
   prot_pool → prot_G00756  (chloroplast)
   Genes: ATws_4_3G43950

312. usage_prot_G00757
   prot_pool → prot_G00757  (chloroplast)
   Genes: ATws_4_3G31450

313. usage_prot_G00758
   prot_pool → prot_G00758  (chloroplast)
   Genes: ATws_4_3G49880

314. usage_prot_G00759
   prot_pool → prot_G00759  (chloroplast)
   Genes: ATws_4_3G28620

315. usage_prot_G00762
   prot_pool → prot_G00762  (chloroplast)
   Genes: ATws_4_3G23600

316. usage_prot_G00763
   prot_pool → prot_G00763  (chloroplast)
   Genes: ATws_4_3G38060

317. usage_prot_G00764
   prot_pool → prot_G00764  (chloroplast)
   Genes: ATws_4_3G11710

318. usage_prot_G00778
   prot_pool → prot_G00778  (chloroplast)
   Genes: ATws_4_3G34570

319. usage_prot_G00785
   prot_pool → prot_G00785  (chloroplast)
   Genes: ATws_4_3G20040

320. usage_prot_G00789
   prot_pool → prot_G00789  (chloroplast)
   Genes: ATws_4_3G35450

321. usage_prot_G00802
   prot_pool → prot_G00802  (chloroplast)
   Genes: ATws_4_3G46140

322. usage_prot_G00806
   prot_pool → prot_G00806  (chloroplast)
   Genes: ATws_4_3G16930

323. usage_prot_G00807
   prot_pool → prot_G00807  (chloroplast)
   Genes: ATws_4_3G50250

324. usage_prot_G00808
   prot_pool → prot_G00808  (chloroplast)
   Genes: ATws_4_3G37830

325. usage_prot_G00813
   prot_pool → prot_G00813  (chloroplast)
   Genes: ATws_4_3G23540

326. usage_prot_G00822
   prot_pool → prot_G00822  (chloroplast)
   Genes: ATws_4_3G10130

327. usage_prot_G00823
   prot_pool → prot_G00823  (chloroplast)
   Genes: ATws_4_3G11690

328. usage_prot_G00825
   prot_pool → prot_G00825  (chloroplast)
   Genes: ATws_4_3G18870

329. usage_prot_G00831
   prot_pool → prot_G00831  (chloroplast)
   Genes: ATws_4_3G13970

330. usage_prot_G00840
   prot_pool → prot_G00840  (chloroplast)
   Genes: ATws_4_3G23650

331. usage_prot_G00841
   prot_pool → prot_G00841  (chloroplast)
   Genes: ATws_4_3G15610

332. usage_prot_G00843
   prot_pool → prot_G00843  (chloroplast)
   Genes: ATws_4_3G55640

333. usage_prot_G00849
   prot_pool → prot_G00849  (chloroplast)
   Genes: ATws_4_3G11090

334. usage_prot_G00864
   prot_pool → prot_G00864  (chloroplast)
   Genes: ATws_4_3G21630

335. usage_prot_G00867
   prot_pool → prot_G00867  (chloroplast)
   Genes: ATws_4_3G23990

336. usage_prot_G00875
   prot_pool → prot_G00875  (chloroplast)
   Genes: ATws_4_3G53660

337. usage_prot_G00888
   prot_pool → prot_G00888  (chloroplast)
   Genes: ATws_4_3G49860

338. usage_prot_G00889
   prot_pool → prot_G00889  (chloroplast)
   Genes: ATws_4_3G52680

339. usage_prot_G00891
   prot_pool → prot_G00891  (chloroplast)
   Genes: ATws_4_3G55530

340. usage_prot_G00893
   prot_pool → prot_G00893  (chloroplast)
   Genes: ATws_4_3G53880

341. usage_prot_G00905
   prot_pool → prot_G00905  (chloroplast)
   Genes: ATws_4_3G34630

342. usage_prot_G00910
   prot_pool → prot_G00910  (chloroplast)
   Genes: ATws_4_3G23630

343. usage_prot_G00912
   prot_pool → prot_G00912  (chloroplast)
   Genes: ATws_4_3G11700

344. usage_prot_G00913
   prot_pool → prot_G00913  (chloroplast)
   Genes: ATws_4_3G54800

345. usage_prot_G00915
   prot_pool → prot_G00915  (chloroplast)
   Genes: ATws_4_3G52740

346. usage_prot_G00925
   prot_pool → prot_G00925  (chloroplast)
   Genes: ATws_4_3G52410

347. usage_prot_G00926
   prot_pool → prot_G00926  (chloroplast)
   Genes: ATws_4_3G44110

348. usage_prot_G00928
   prot_pool → prot_G00928  (chloroplast)
   Genes: ATws_4_3G52080

349. usage_prot_G00930
   prot_pool → prot_G00930  (chloroplast)
   Genes: ATws_4_3G42980

350. usage_prot_G00931
   prot_pool → prot_G00931  (chloroplast)
   Genes: ATws_4_3G31900

351. usage_prot_G00933
   prot_pool → prot_G00933  (chloroplast)
   Genes: ATws_4_3G32910

352. usage_prot_G00936
   prot_pool → prot_G00936  (chloroplast)
   Genes: ATws_4_3G23480

353. usage_prot_G00938
   prot_pool → prot_G00938  (chloroplast)
   Genes: ATws_4_3G32930

354. usage_prot_G00940
   prot_pool → prot_G00940  (chloroplast)
   Genes: ATws_4_3G25280

355. usage_prot_G00944
   prot_pool → prot_G00944  (chloroplast)
   Genes: ATws_4_3G34560

356. usage_prot_G00947
   prot_pool → prot_G00947  (chloroplast)
   Genes: ATws_4_4G46060

357. usage_prot_G00948
   prot_pool → prot_G00948  (chloroplast)
   Genes: ATws_4_4G13370

358. usage_prot_G00950
   prot_pool → prot_G00950  (chloroplast)
   Genes: ATws_4_4G46160

359. usage_prot_G00951
   prot_pool → prot_G00951  (chloroplast)
   Genes: ATws_4_4G45120

360. usage_prot_G00953
   prot_pool → prot_G00953  (chloroplast)
   Genes: ATws_4_4G28450

361. usage_prot_G00975
   prot_pool → prot_G00975  (chloroplast)
   Genes: ATws_4_4G13890

362. usage_prot_G00977
   prot_pool → prot_G00977  (chloroplast)
   Genes: ATws_4_4G34140

363. usage_prot_G00979
   prot_pool → prot_G00979  (chloroplast)
   Genes: ATws_4_4G29500

364. usage_prot_G00981
   prot_pool → prot_G00981  (chloroplast)
   Genes: ATws_4_4G18990

365. usage_prot_G00982
   prot_pool → prot_G00982  (chloroplast)
   Genes: ATws_4_4G42060

366. usage_prot_G00983
   prot_pool → prot_G00983  (chloroplast)
   Genes: ATws_4_4G32240

367. usage_prot_G00990
   prot_pool → prot_G00990  (chloroplast)
   Genes: ATws_4_4G13810

368. usage_prot_G00992
   prot_pool → prot_G00992  (chloroplast)
   Genes: ATws_4_4G34260

369. usage_prot_G00997
   prot_pool → prot_G00997  (chloroplast)
   Genes: ATws_4_4G40950

370. usage_prot_G00998
   prot_pool → prot_G00998  (chloroplast)
   Genes: ATws_4_4G12190

371. usage_prot_G01004
   prot_pool → prot_G01004  (chloroplast)
   Genes: ATws_4_4G41490

372. usage_prot_G01014
   prot_pool → prot_G01014  (chloroplast)
   Genes: ATws_4_4G32880